One subsystem of ibsu1147_bigg (kagekageyamayama/B.subtillis-EPS-GEM), a genome-scale metabolic model of Bacillus subtilis subsp. subtilis str. 168: 3 reactions and 6 genes.
The model file names no subsystems; reactions are grouped by the subsystem or pathway that their identifiers have in BiGG, VMH, KEGG or MetaCyc, so a group may be only a fragment of its pathway.

reaction | equation | compartment | EC | gene rule | PMID
Long-chain-fatty-acid--CoA ligase (EC 6.2.1.3);Acetoacetyl-CoA synthetase [leucine] (EC 6.2.1.16)|Long-chain-fatty-acid--CoA ligase (EC 6.2.1.3)(BSU18250) | ATP + CoA + H+ + octadecenoate (n-C18:1) → AMP + Octadecenoyl-CoA (n-C18:1CoA) + Pyrophosphate | cytosol | 6.2.1.3, 6.2.1.16 | lcfB [BSU10270] or lcfA [BSU28560] or ldeI [BSU18250] or yhfT [BSU10360] or pksJ [BSU17180] or ydaB [BSU04170] | -
Long-chain-fatty-acid--CoA ligase (EC 6.2.1.3);Acetoacetyl-CoA synthetase [leucine] (EC 6.2.1.16)|Long-chain-fatty-acid--CoA ligase (EC 6.2.1.3)(BSU18250) | ATP + CoA + H+ + Octadecanoic acid → AMP + Pyrophosphate + Stearoyl-CoA | cytosol | 6.2.1.3, 6.2.1.16 | lcfB [BSU10270] or lcfA [BSU28560] or ldeI [BSU18250] or yhfT [BSU10360] or pksJ [BSU17180] or ydaB [BSU04170] | -
Long-chain-fatty-acid--CoA ligase (EC 6.2.1.3);Acetoacetyl-CoA synthetase [leucine] (EC 6.2.1.16)|Long-chain-fatty-acid--CoA ligase (EC 6.2.1.3)(BSU18250) | ATP + CoA + H+ + hexadecenoate (n-C16:1) → AMP + Hexadecenoyl-CoA (n-C16:1CoA) + Pyrophosphate | cytosol | 6.2.1.3, 6.2.1.16 | lcfB [BSU10270] or lcfA [BSU28560] or ldeI [BSU18250] or yhfT [BSU10360] or pksJ [BSU17180] or ydaB [BSU04170] | -

Subsystem: Fatty acid activation